Citrate cycle (TCA cycle) in Saccharomyces cerevisiae S288C
Subsystem of The Consensus Genome-Scale Metabolic Model of Yeast (hongzhonglu/digital_cell_course), a genome-scale metabolic model of Saccharomyces cerevisiae S288C. It holds 11 reactions and 20 genes.

1. fumarase, cytoplasmic (r_0452), EC 4.2.1.2
   fumarate + H2O ⇌ (S)-malate  (cytoplasm)
   Genes: FUM1 [YPL262W]
   Evidence: PMID 11585823, 20231875

2. malate dehydrogenase, cytoplasmic (r_0714), EC 1.1.1.37
   (S)-malate + NAD ⇌ H+ + NADH + oxaloacetate  (cytoplasm)
   Genes: MDH2 [YOL126C]
   Evidence: PMID 11914276

3. isocitrate dehydrogenase (NAD+) (r_0658), EC 1.1.1.41
   isocitrate + NAD → 2-oxoglutarate + CO2 + NADH  (mitochondrion)
   Genes: IDH1 [YNL037C] and IDH2 [YOR136W]
   Evidence: PMID 1644826

4. oxoglutarate dehydrogenase (lipoamide) (r_0832), EC 1.2.4.2, 1.8.1.4, 2.3.1.61
   2-oxoglutarate + H+ + lipoamide → CO2 + S(8)-succinyldihydrolipoamide  (mitochondrion)
   Genes: (KGD2 [YDR148C] and LPD1 [YFL018C] and KGD1 [YIL125W] and KGD4 [YFR049W]) or (KGD2 [YDR148C] and LPD1 [YFL018C] and KGD1 [YIL125W])
   Evidence: PMID 10224250

5. oxoglutarate dehydrogenase (dihydrolipoamide S-succinyltransferase) (r_0831), EC 1.2.4.2, 1.8.1.4, 2.3.1.61
   CoA + S(8)-succinyldihydrolipoamide → dihydrolipoamide + succinyl-CoA  (mitochondrion)
   Genes: (KGD2 [YDR148C] and LPD1 [YFL018C] and KGD1 [YIL125W] and KGD4 [YFR049W]) or (KGD2 [YDR148C] and LPD1 [YFL018C] and KGD1 [YIL125W])
   Evidence: PMID 2178788

6. succinate-CoA ligase (ADP-forming) (r_1022), EC 6.2.1.5
   ADP + phosphate + succinyl-CoA → ATP + CoA + succinate  (mitochondrion)
   Genes: LSC2 [YGR244C] and LSC1 [YOR142W]
   Evidence: PMID 9874242

7. succinate dehydrogenase (ubiquinone-6) (r_1021), EC 1.3.5.1
   succinate + ubiquinone-6 ⇌ fumarate + ubiquinol-6  (mitochondrion)
   Genes: (SDH4 [YDR178W] and SDH9 [YJL045W] and SDH3 [YKL141W] and SDH2 [YLL041C]) or (SDH4 [YDR178W] and SDH3 [YKL141W] and SDH1 [YKL148C] and SDH2 [YLL041C]) or (SHH4 [YLR164W] and SDH9 [YJL045W] and SDH3 [YKL141W] and SDH2 [YLL041C])
   Evidence: PMID 9929002

8. fumarase (r_0451), EC 4.2.1.2
   fumarate + H2O ⇌ (S)-malate  (mitochondrion)
   Genes: FUM1 [YPL262W]
   Evidence: PMID 9627400

9. malate dehydrogenase (r_0713), EC 1.1.1.37
   (S)-malate + NAD ⇌ H+ + NADH + oxaloacetate  (mitochondrion)
   Genes: MDH1 [YKL085W]
   Evidence: PMID 9175438

10. citrate synthase (r_0300), EC 2.3.3.1
   acetyl-CoA + H2O + oxaloacetate → citrate + CoA + H+  (mitochondrion)
   Genes: CIT1 [YNR001C] or CIT3 [YPR001W]
   Evidence: PMID 9140965

11. isocitrate dehydrogenase (r_2131), EC 1.1.1.42
   isocitrate + NADP(+) → 2-oxoglutarate + CO2 + NADPH  (mitochondrion)
   Genes: IDP1 [YDL066W]
   Evidence: PMID 1989987, 8099357

Genes: CIT1, CIT3, FUM1, IDH1, IDH2, MDH1, MDH2, KGD2, LPD1, KGD1, KGD4, SDH4, SDH9, SDH3, SDH2, SDH1, SHH4, LSC2, LSC1, IDP1